Cofactor and Prosthetic Group Biosynthesis in Escherichia coli (genome 562.22307) (part 2 of 2)
Subsystem of BiGGr 562_22307, a genome-scale metabolic model of Escherichia coli (genome 562.22307). It holds 220 reactions and 184 genes.

- FMN + hydron + NADH(2-) → FMNH2(2-) + NAD(1-) in the cytosol. FMN reductase, encoded by KLFKNNHE_00494 or KLFKNNHE_03415.
- NAD(1-) + pyridoxine 5'-phosphate(2-) → hydron + NADH(2-) + pyridoxal 5'-phosphate(2-) in the cytosol. pyridoxine 5'-phosphate oxidase (anaerboic, no gene assigned.
- 1,4-dihydroxy-2-naphthoate + hydron + all-trans-octaprenyl diphosphate(3-) → 2-demethylmenaquinol-8 + CO2 + diphosphate(3-) in the cytosol. 1,4-dihydroxy-2-naphthoate octaprenyltransferase (EC 2.5.1.74), encoded by KLFKNNHE_03316.
- 2-demethylmenaquinol-8 + (S)-S-adenosyl-L-methionine → S-adenosyl-L-homocysteine zwitterion + hydron + menaquinol-8 in the cytosol. S-adenosylmethione:2-demthylmenaquinole methyltransferase (menaquinone 8) (EC 2.1.1.163), encoded by KLFKNNHE_03424.
- FAD + hydron + NADPH(4-) → FADH2(2-) + NADP(3-) in the cytosol. FAD reductase, encoded by KLFKNNHE_04634 and KLFKNNHE_04635.
- IscU with two bound [2Fe-2S] clusters + FADH2(2-) + 2 hydron → FAD + IscU with bound [4Fe-4S] cluster in the cytosol. ISC [4Fe-4S] Reduction, encoded by KLFKNNHE_04845.
- IscU with bound [4Fe-4S] cluster + 4 hydron → tetra-mu3-sulfido-tetrairon(2+) + IscU scaffold protein in the cytosol. ISC [4Fe-4S] Transfer, encoded by KLFKNNHE_04845 and KLFKNNHE_04846.
- 2 tetra-mu3-sulfido-tetrairon(2+) + hydrogen peroxide + 2 hydron → 2 [3Fe-4S] damaged iron-sulfur cluster + 2 iron(3+) + 2 H2O in the cytosol. Iron-sulfur cluster damage (peroxide, spontaneous), encoded by GAP.
- [3Fe-4S] damaged iron-sulfur cluster + iron(2+) → tetra-mu3-sulfido-tetrairon(2+) in the cytosol. Iron-sulfur cluster repair, encoded by KLFKNNHE_02954.
- 2 tetra-mu3-sulfido-tetrairon(2+) + 2 hydron + 2 nitric oxide → 2 [3Fe-4S] damaged iron-sulfur cluster + 2 iron(3+) + H2O + dinitrogen oxide in the cytosol. Iron-sulfur cluster damage (nitrous oxide, spontaneous), encoded by GAP.
- [2Fe-1S] desulfurated iron-sulfur cluster + IscS with bound sulfur + IscU scaffold protein → IscS sulfur acceptor protein + IscU with bound [2Fe-2S] cluster + 4 hydron in the cytosol. ISC [2Fe-2S] regeneration, encoded by KLFKNNHE_04845 and KLFKNNHE_04844.
- IscU with bound [2Fe-2S] cluster + 4 hydron → di-mu-sulfido-diiron(2+) + IscU scaffold protein in the cytosol. ISC [2Fe-2S] Transfer, encoded by KLFKNNHE_04845 and KLFKNNHE_04846.
- 2 IscS with bound sulfur + IscU with bound [2Fe-2S] cluster + FADH2(2-) + 2 iron(2+) → FAD + 2 IscS sulfur acceptor protein + IscU with two bound [2Fe-2S] clusters + 6 hydron in the cytosol. ISC [2Fe-2S] Synthesis II, encoded by KLFKNNHE_04844 and KLFKNNHE_04845.
- Malonyl-[acyl-carrier protein] + hydron + malonyl-CoA methyl ester(4-) → 3-Oxo-glutaryl-[acyl-carrier protein] methyl ester + CO2 + coenzyme A(4-) in the cytosol. 3-Oxo-glutaryl-[ACP] methyl ester synthase, encoded by KLFKNNHE_00638.
- 3-Oxo-glutaryl-[acyl-carrier protein] methyl ester + hydron + NADPH(4-) → 3-Hydroxyglutaryl-[acyl-carrier protein] methyl ester + NADP(3-) in the cytosol. 3-Oxo-glutaryl-[ACP] methyl ester reductase, encoded by KLFKNNHE_00640.
- 3-Hydroxyglutaryl-[acyl-carrier protein] methyl ester → Enoylglutaryl-[acyl-carrier protein] methyl ester + H2O in the cytosol. 3-Oxo-glutaryl-[ACP] methyl ester dehydratase, encoded by KLFKNNHE_02546.
- Enoylglutaryl-[acyl-carrier protein] methyl ester + hydron + NADPH(4-) → Glutaryl-[acyl-carrier protein] methyl ester + NADP(3-) in the cytosol. Enoylglutaryl-[ACP] methyl ester reductase, encoded by KLFKNNHE_00891.
- Glutaryl-[acyl-carrier protein] methyl ester + Malonyl-[acyl-carrier protein] + hydron → Acyl carrier protein + 3-Oxo-pimeloyl-[acyl-carrier protein] methyl ester + CO2 in the cytosol. 3-Oxo-pimeloyl-[ACP] methyl ester synthase, encoded by KLFKNNHE_05045.
- 3-Oxo-pimeloyl-[acyl-carrier protein] methyl ester + hydron + NADPH(4-) → 3-Hydroxypimeloyl-[acyl-carrier protein] methyl ester + NADP(3-) in the cytosol. 3-Oxo-pimeloyl-[ACP] methyl ester reductase, encoded by KLFKNNHE_00640.
- 3-Hydroxypimeloyl-[acyl-carrier protein] methyl ester → Enoylpimeloyl-[acyl-carrier protein] methyl ester + H2O in the cytosol. 3-Oxo-pimeloyl-[ACP] methyl ester dehydratase, encoded by KLFKNNHE_02546.
- Enoylpimeloyl-[acyl-carrier protein] methyl ester + hydron + NADPH(4-) → Pimeloyl-[acyl-carrier protein] methyl ester + NADP(3-) in the cytosol. Enoylpimeloyl-[ACP] methyl ester reductase, encoded by KLFKNNHE_00891.
- Pimeloyl-[acyl-carrier protein] methyl ester + H2O → Pimeloyl-[acyl-carrier protein] + methanol in the cytosol. Pimeloyl-[ACP] methyl ester esterase, encoded by KLFKNNHE_03887.
- Pimeloyl-[acyl-carrier protein] + L-alanine → (8S)-8-amino-7-oxononanoic acid zwitterion + Acyl carrier protein + CO2 in the cytosol. 8-amino-7-oxononanoate synthase, encoded by KLFKNNHE_01964.
- (8S)-8-amino-7-oxononanoic acid zwitterion + (S)-S-adenosyl-L-methionine ⇌ S-adenosyl-4-methylthio-2-oxobutanoate + (7R,8S)-7,8-diammoniononanoate in the cytosol. adenosylmethionine-8-amino-7-oxononanoate transaminase (EC 2.6.1.62), encoded by KLFKNNHE_01966.
- ATP(4-) + CO2 + (7R,8S)-7,8-diammoniononanoate → ADP(3-) + (4R,5S)-dethiobiotin(1-) + 3 hydron + phosphate in the cytosol. dethiobiotin synthase (EC 6.3.3.3), encoded by KLFKNNHE_01962.
- 3 hydron + 2 NADPH(4-) + 7-cyano-7-deazaguanine → 2 NADP(3-) + 7-ammoniomethyl-7-deazaguanine in the cytosol. 7-cyano-7-deazaguanine reductase (EC 1.7.1.13), encoded by KLFKNNHE_04602.
- 5,6,7,8-tetrahydropterin-6-carboxylate + hydron → 7-carboxylato-7-deazaguanine + ammonium in the cytosol. 7-deaza-7-carboxyguanine synthase (EC 4.3.99.3), no gene assigned.
- ATP(4-) + 7-carboxylato-7-deazaguanine + ammonium → ADP(3-) + H2O + hydron + phosphate + 7-cyano-7-deazaguanine in the cytosol. 7-cyano-7-carbaguanine synthase (EC 6.3.4.20), encoded by KLFKNNHE_02284.
- 7,8-dihydromonapterin + hydron + NADPH(4-) → NADP(3-) + tetrahydromonapterin in the cytosol. Dihydromonapterin reductase, encoded by KLFKNNHE_01280.
- Octanoyl-ACP (n-C8:0ACP) + hydron → Acyl carrier protein + Octanoate (protein bound) in the cytosol. Lipoyl(octanoyl) transferase, encoded by KLFKNNHE_02109.
- 2-oxoglutarate(2-) + hydron + isochorismate(2-) → (1R,2S,5S,6S)-2-(3-carboxylatopropanoyl)-5-[(1-carboxylatovinyl)oxy]-6-hydroxycyclohex-3-ene-1-carboxylate + CO2 in the cytosol. 2-succinyl-5-enolpyruvyl-6-hydroxy-3-cyclohexene-1-carboxylate synthase (EC 2.2.1.9), encoded by KLFKNNHE_00240.
- (1R,2S,5S,6S)-2-(3-carboxylatopropanoyl)-5-[(1-carboxylatovinyl)oxy]-6-hydroxycyclohex-3-ene-1-carboxylate → (1R,6R)-2-(3-carboxylatopropanoyl)-6-hydroxycyclohexa-2,4-diene-1-carboxylate + pyruvate in the cytosol. 2-succinyl-6-hydroxy-2,4-cyclohexadiene 1-carboxylate synthase (EC 4.2.99.20), encoded by KLFKNNHE_00241.
- (1R,6R)-2-(3-carboxylatopropanoyl)-6-hydroxycyclohexa-2,4-diene-1-carboxylate → H2O + 2-succinatobenzoate in the cytosol. O-succinylbenzoate-CoA synthase (EC 4.2.1.113), encoded by KLFKNNHE_00243.
- ATP(4-) + coenzyme A(4-) + 2-succinatobenzoate → adenosine 5'-monophosphate(2-) + diphosphate(3-) + 4-(2-carboxyphenyl)-4-oxobutanoyl-CoA(5-) in the cytosol. o-succinylbenzoate-CoA ligase (EC 6.2.1.26), encoded by KLFKNNHE_00244.
- hydron + 4-(2-carboxyphenyl)-4-oxobutanoyl-CoA(5-) → 1,4-dihydroxy-2-naphthoyl-CoA(4-) + H2O in the cytosol. 1,4-dihydroxy-2-napthoyl-CoA synthase, encoded by KLFKNNHE_00242.
- 1,4-dihydroxy-2-naphthoyl-CoA(4-) + H2O → coenzyme A(4-) + 1,4-dihydroxy-2-naphthoate + hydron in the cytosol. 1,4-dihydroxy-2-napthoyl-CoA thioesterase, encoded by KLFKNNHE_01361.
- IscS with bound sulfur + ATP(4-) + dehydroglycinate + 1-deoxy-D-xylulose 5-phosphate(2-) + hydron + NADPH(4-) → 4-methyl-5-(2-phosphonatooxyethyl)thiazole(2-) + IscS sulfur acceptor protein + adenosine 5'-monophosphate(2-) + CO2 + 2 H2O + NADP(3-) + diphosphate(3-) in the cytosol. Thiazole phosphate synthesis, encoded by KLFKNNHE_02305 and KLFKNNHE_03252 and KLFKNNHE_04844 and KLFKNNHE_03249 and KLFKNNHE_03250.
- 5-methoxy-2-methyl-3-octaprenylhydroquinone + hydron + NADPH(4-) + dioxygen → 3-demethylubiquinol-8 + H2O + NADP(3-) in the cytosol. 2-Octaprenyl-3-methyl-6-methoxy-1,4-benzoquinol hydroxylase (NADPHl), encoded by KLFKNNHE_02085.
- 2-octaprenylphenol + hydron + NADPH(4-) + dioxygen → 3-(all-trans-octaprenyl)benzene-1,2-diol + H2O + NADP(3-) in the cytosol. 2-Octaprenylphenol hydroxylase (NADPH), encoded by KLFKNNHE_04464.
- ATP(4-) + hydron + octanoate → Octanoate (protein bound) + adenosine 5'-monophosphate(2-) + diphosphate(3-) in the cytosol. Octanoate non-lipoylated apo domain ligase, encoded by KLFKNNHE_02747.
- L-alanine + pyridoxal 5'-phosphate(2-) → pyridoxamine 5'-phosphate(1-) + pyruvate in the cytosol. alanine transaminase, encoded by KLFKNNHE_01861 or KLFKNNHE_04823.
- H2O + dioxygen + pyridoxamine 5'-phosphate(1-) → hydrogen peroxide + ammonium + pyridoxal 5'-phosphate(2-) in the cytosol. pyridoxamine 5'-phosphate oxidase (EC 1.4.3.5), encoded by KLFKNNHE_01313.
- D-alanine + pyridoxal 5'-phosphate(2-) → pyridoxamine 5'-phosphate(1-) + pyruvate in the cytosol. D-alanine transaminase, encoded by KLFKNNHE_04823 or KLFKNNHE_01861.
- H2O + pyridoxamine 5'-phosphate(1-) → phosphate + pyridoxaminium(1+) in the cytosol. hypothetical enyme (EC 3.1.3.74), no gene assigned.
- ATP(4-) + pyridoxaminium(1+) → ADP(3-) + hydron + pyridoxamine 5'-phosphate(1-) in the cytosol. pyridoxamine kinase, encoded by KLFKNNHE_04953.
- H2O + pyridoxal 5'-phosphate(2-) → phosphate + pyridoxal in the cytosol. Pyridoxal 5-phosphate phosphatase (EC 3.1.3.74), encoded by KLFKNNHE_03434 or KLFKNNHE_01974 or KLFKNNHE_02076.
- ATP(4-) + pyridoxal → ADP(3-) + hydron + pyridoxal 5'-phosphate(2-) in the cytosol. pyridoxal kinase, encoded by KLFKNNHE_04953 or KLFKNNHE_01311.
- 5-amino-1-(5-phospho-D-ribosyl)imidazole + H2O + NAD(1-) → 4-amino-2-methyl-5-phosphonatooxymethylpyrimidine(2-) + 2 formate + 3 hydron + NADH(2-) in the cytosol. 4-amino-2-methyl-5-phosphomethylpyrimidine synthetase, encoded by KLFKNNHE_03247.
- 4-amino-2-methyl-5-phosphonatooxymethylpyrimidine(2-) + ATP(4-) → 4-amino-2-methyl-5-diphosphonatooxymethylpyrimidine(3-) + ADP(3-) in the cytosol. phosphomethylpyrimidine kinase (EC 2.7.4.7), encoded by KLFKNNHE_00400.
- 4-amino-2-methyl-5-diphosphonatooxymethylpyrimidine(3-) + H2O → 4-amino-2-methyl-5-phosphonatooxymethylpyrimidine(2-) + hydron + phosphate in the cytosol. 2-Methyl-4-amino-5-hydroxymethylpyrimidine diphosphatase, encoded by KLFKNNHE_00744.
- H2O + pyridoxine 5'-phosphate(2-) → phosphate + pyridoxine in the cytosol. Pyridoxine 5-phosphate phosphatase (EC 3.1.3.74), encoded by KLFKNNHE_01974.
- ATP(4-) + pyridoxine → ADP(3-) + hydron + pyridoxine 5'-phosphate(2-) in the cytosol. pyridoxine kinase (EC 2.7.1.35), encoded by KLFKNNHE_04953.
- dioxygen + pyridoxine 5'-phosphate(2-) → hydrogen peroxide + pyridoxal 5'-phosphate(2-) in the cytosol. pyridoxine 5'-phosphate oxidase (EC 1.4.3.5), encoded by KLFKNNHE_01313.
- L-glutamate(1-) + (R)-3-hydroxy-2-oxo-4-(phosphonatoooxy)butanoate ⇌ 2-oxoglutarate(2-) + 4-(phosphonatooxy)-L-threonine(2-) in the cytosol. O-Phospho-4-hydroxy-L-threonine:2-oxoglutarate aminotransferase (EC 2.6.1.52), encoded by KLFKNNHE_00463.
- H2O + nicotinamide → nicotinate + ammonium in the cytosol. nicotinamidase (EC 3.5.1.19), encoded by KLFKNNHE_01441.
- ATP(4-) + H2O + nicotinate + 5-O-phosphonato-alpha-D-ribofuranosyl diphosphate(5-) → ADP(3-) + nicotinate D-ribonucleotide(2-) + phosphate + diphosphate(3-) in the cytosol. nicotinic acid mononucleotide pyrophosphorylase (EC 6.3.4.21), encoded by KLFKNNHE_00488.
- ATP(4-) + (R)-pantothenate → (R)-4'-phosphonatopantothenate(3-) + ADP(3-) + hydron in the cytosol. pantothenate kinase (EC 2.7.1.33), encoded by KLFKNNHE_03267.
- (R)-4'-phosphonatopantothenate(3-) + CTP(4-) + L-cysteine zwitterion → N-[(R)-4-phosphonatopantothenoyl]-L-cysteinate(3-) + cytidine 5'-monophosphate(2-) + hydron + diphosphate(3-) in the cytosol. phosphopantothenate-cysteine ligase, encoded by KLFKNNHE_03640.
- SufSE sulfur acceptor complex + L-cysteine zwitterion → SufSE with bound sulfur + L-alanine in the cytosol. SUF Cysteine desulfuration, encoded by KLFKNNHE_01355 and KLFKNNHE_01354.
- ATP(4-) + 3'-dephospho-CoA(2-) → 2'-(5-triphosphoribosyl)-3'-dephospho-CoA(6-) + adenine in the cytosol. triphosphoribosyl-dephospho-CoA synthase (EC 2.4.2.52), encoded by KLFKNNHE_02125.
- ATP(4-) + thiamine(1+) monophosphate(2-) → ADP(3-) + thiamine(1+) diphosphate(3-) in the cytosol. thiamine-phosphate kinase (EC 2.7.4.16), encoded by KLFKNNHE_02312.
- H2O + thiamine(1+) diphosphate(3-) → hydron + phosphate + thiamine(1+) monophosphate(2-) in the cytosol. thiamin pyrophosphatase (EC 3.6.1, 3.6.1.-, 3.6.1.15), encoded by KLFKNNHE_00744.
- 4-amino-5-hydroxymethyl-2-methylpyrimidine + ATP(4-) → 4-amino-2-methyl-5-phosphonatooxymethylpyrimidine(2-) + ADP(3-) + hydron in the cytosol. hydroxymethylpyrimidine kinase (ATP) (EC 2.7.1.49), encoded by KLFKNNHE_00400 or KLFKNNHE_04953.
- chorismate(2-) ⇌ isochorismate(2-) in the cytosol. isochorismate synthase (EC 5.4.4.2), encoded by KLFKNNHE_00239.
- H2O + isochorismate(2-) → 2,3-dihydroxy-2,3-dihydrobenzoate + pyruvate in the cytosol. isochorismatase (EC 3.3.2.1), encoded by KLFKNNHE_02142.
- chorismate(2-) → isochorismate(2-) in the cytosol. isochorismate synthase, encoded by KLFKNNHE_02144.
- chorismate(2-) + L-glutamine → 4-amino-4-deoxychorismate(1-) + L-glutamate(1-) in the cytosol. 4-amino-4-deoxychorismate synthase (EC 2.6.1.85), encoded by KLFKNNHE_01484 and KLFKNNHE_03936.
- 4-amino-4-deoxychorismate(1-) → 4-aminobenzoate + hydron + pyruvate in the cytosol. 4-aminobenzoate synthase (EC 4.1.3.38), encoded by KLFKNNHE_00644 or KLFKNNHE_03193.
- (2-amino-4-hydroxy-7,8-dihydropteridin-6-yl)methyl diphosphate(3-) + 4-aminobenzoate → 7,8-dihydropteroate + diphosphate(3-) in the cytosol. dihydropteroate synthase (EC 2.5.1.15), encoded by KLFKNNHE_04099.
- ATP(4-) + 7,8-dihydropteroate + L-glutamate(1-) → ADP(3-) + dihydrofolate(2-) + hydron + phosphate in the cytosol. dihydrofolate synthase (EC 6.3.2.12, 6.3.2.17), encoded by KLFKNNHE_05053.
- N-(4-aminobenzoyl)-L-glutamate + H2O ⇌ 4-aminobenzoate + L-glutamate(1-) in the cytosol. p-aminobenzoyl-glutamate hydrolase, encoded by KLFKNNHE_00947 and KLFKNNHE_00948.
- ATP(4-) + L-cysteine zwitterion + L-glutamate(1-) → ADP(3-) + L-gamma-glutamyl-L-cysteinate(1-) + hydron + phosphate in the cytosol. gamma-glutamylcysteine synthetase (EC 6.3.2.2), encoded by KLFKNNHE_04720.
- ATP(4-) + L-gamma-glutamyl-L-cysteinate(1-) + glycine → ADP(3-) + glutathionate(1-) + hydron + phosphate in the cytosol. glutathione synthetase (EC 6.3.2.3), encoded by KLFKNNHE_04425.
- 5-(2-hydroxyethyl)-4-methylthiazole + ATP(4-) → 4-methyl-5-(2-phosphonatooxyethyl)thiazole(2-) + ADP(3-) + hydron in the cytosol. hydroxyethylthiazole kinase, encoded by KLFKNNHE_00399.
- ATP(4-) + deamido-NAD(2-) + ammonium → adenosine 5'-monophosphate(2-) + hydron + NAD(1-) + diphosphate(3-) in the cytosol. NAD synthase (nh3) (EC 6.3.1.5, 6.3.5.1), encoded by KLFKNNHE_01414.
- ATP(4-) + 1-deoxy-D-xylulose → ADP(3-) + 1-deoxy-D-xylulose 5-phosphate(2-) + hydron in the cytosol. 1-Deoxy-D-xylulose kinase (EC 2.7.1), encoded by KLFKNNHE_03714.
- 3-methyl-2-oxobutanoate + H2O + (6R)-5,10-methylenetetrahydrofolate(2-) → 2-dehydropantoate + (6S)-5,6,7,8-tetrahydrofolate(2-) in the cytosol. 3-methyl-2-oxobutanoate hydroxymethyltransferase (EC 2.1.2.11), encoded by KLFKNNHE_02590.
- ATP(4-) + thiamine(1+) → ADP(3-) + hydron + thiamine(1+) monophosphate(2-) in the cytosol. thiamine kinase (EC 2.7.1.89), encoded by KLFKNNHE_00654.
- chorismate(2-) → 4-hydroxybenzoate + pyruvate in the cytosol. Chorismate pyruvate lyase (EC 4.1.3.40), encoded by KLFKNNHE_03193 or KLFKNNHE_00644.
- L-aspartate(1-) + ubiquinone-8 → hydron + iminoaspartate + ubiquinol-8 in the cytosol. L-aspartate oxidase, encoded by KLFKNNHE_04800.
- glycerone phosphate(2-) + iminoaspartate → 2 H2O + phosphate + quinolinate(2-) in the cytosol. quinolinate synthase (EC 2.5.1.72), encoded by KLFKNNHE_01990.
- L-aspartate(1-) + fumarate(2-) → hydron + iminoaspartate + succinate(2-) in the cytosol. L-aspartate oxidase (EC 1.5.99), encoded by KLFKNNHE_04800.
- L-aspartate(1-) + menaquinone-8 → hydron + iminoaspartate + menaquinol-8 in the cytosol. L-aspartate oxidase, encoded by KLFKNNHE_04800.
- L-aspartate(1-) + dioxygen → hydrogen peroxide + hydron + iminoaspartate in the cytosol. L-aspartate oxidase (EC 1.4.3.16), encoded by KLFKNNHE_04800.
- N-(2,3-dihydroxybenzoyl)-L-serinate + H2O → 2,3-dihydroxybenzoate + L-serine in the cytosol. 2,3-dihydroxybenzoylserine hydrolase, no gene assigned.
- glutathionate(1-) + H2O → L-cysteinylglycine zwitterion + L-glutamate(1-) in the periplasm. glutathione hydralase (periplasmic) (EC 3.4.19, 3.4.19.13), encoded by KLFKNNHE_03853.
- (S)-S-adenosyl-L-methionine + malonyl-CoA(5-) → S-adenosyl-L-homocysteine zwitterion + malonyl-CoA methyl ester(4-) in the cytosol. Malonyl-CoA methyltransferase, encoded by KLFKNNHE_01963.
- ATP(4-) + (R)-lipoic acid → Lipoyl-AMP + diphosphate(3-) in the cytosol. Lipoate-ATP adenylate transferase, encoded by KLFKNNHE_02747.
- Lipoyl-AMP → Lipoate (protein bound) + adenosine 5'-monophosphate(2-) in the cytosol. Lipoyl-adenylate protein ligase, encoded by KLFKNNHE_02747.
- (S)-S-adenosyl-L-methionine + NADPH(4-) + L-tyrosine → 5'-deoxyadenosine + dehydroglycinate + hydron + L-methionine + NADP(3-) + p-cresol in the cytosol. tyrosine lyase (EC 4.1.99.19), encoded by KLFKNNHE_03251.
- (S)-S-adenosyl-L-methionine + prephenate(2-) → S-adenosyl-S-carboxymethyl-L-homocysteine dizwitterion + H2O + keto-phenylpyruvate in the cytosol. carboxy-S-adenosyl-L-methionine synthase, encoded by KLFKNNHE_01544.
- FMN + H2O → phosphate + riboflavin in the periplasm. Acid phosphatase (FMN), encoded by KLFKNNHE_02350.
- preuroporphyrinogen(8-) → H2O + uroporphyrinogen III(8-) in the cytosol. uroporphyrinogen-III synthase (EC 4.2.1.75), encoded by KLFKNNHE_03458.
- 2 (S)-S-adenosyl-L-methionine + uroporphyrinogen III(8-) → 2 S-adenosyl-L-homocysteine zwitterion + hydron + precorrin-2(7-) in the cytosol. uroporphyrinogen methyltransferase (EC 2.1.1.107), encoded by KLFKNNHE_03928.
- 7,8-dihydroneopterin 3'-phosphate(2-) + H2O → Dihydroneopterin + phosphate in the cytosol. Dihydroneopterin monophosphate dephosphorylase, no gene assigned.
- Dihydroneopterin ⇌ 7,8-dihydromonapterin in the cytosol. Dihydroneopterin epimerase, encoded by KLFKNNHE_04212.
- Dihydroneopterin ⇌ 2-amino-6-(hydroxymethyl)-7,8-dihydropteridin-4-ol + (Z)-1,2-ethenediol in the cytosol. Dihydroneopterin aldolase reversible, encoded by KLFKNNHE_04212.
- 2-amino-6-(hydroxymethyl)-7,8-dihydropteridin-4-ol + ATP(4-) → (2-amino-4-hydroxy-7,8-dihydropteridin-6-yl)methyl diphosphate(3-) + adenosine 5'-monophosphate(2-) + hydron in the cytosol. 6-hydroxymethyl-dihydropterin pyrophosphokinase, encoded by KLFKNNHE_02583.
- GTP(4-) + 3 H2O → 2,5-diamino-6-(1-D-ribosylamino)pyrimidin-4(3H)-one 5'-phosphate(2-) + formate + 2 hydron + diphosphate(3-) in the cytosol. GTP cyclohydrolase II (25drapp) (EC 3.5.4.25), encoded by KLFKNNHE_00879.
- ATP(4-) + GTP(4-) → adenosine 5'-monophosphate(2-) + guanosine 3'-diphosphate 5'-triphosphate(7-) + hydron in the cytosol. GTP diphosphokinase (EC 2.7.6.5), encoded by KLFKNNHE_04612.
- guanosine 3'-diphosphate 5'-triphosphate(7-) + H2O → hydron + phosphate + guanosine 3',5'-bis(diphosphate)(6-) in the cytosol. guanosine-5'-triphosphate,3'-diphosphate diphosphatase (EC 3.6.1.11, 3.6.1.40), encoded by KLFKNNHE_03481.
- H2O + guanosine 3',5'-bis(diphosphate)(6-) → GDP(3-) + diphosphate(3-) in the cytosol. guanosine-3',5'-bis(diphosphate) 3'-diphosphatase (EC 3.1.7.2), encoded by KLFKNNHE_03629.
- ATP(4-) + GDP(3-) → adenosine 5'-monophosphate(2-) + hydron + guanosine 3',5'-bis(diphosphate)(6-) in the cytosol. GDP diphosphokinase (EC 2.7.6.5), encoded by KLFKNNHE_04612 or KLFKNNHE_03629.
- guanosine 3'-diphosphate 5'-triphosphate(7-) + H2O → GTP(4-) + diphosphate(3-) in the cytosol. guanosine 3'-diphosphate 5'-triphosphate 3'-diphosphatase (EC 3.1.7.2), encoded by KLFKNNHE_03629.
- GTP(4-) + H2O → 7,8-dihydroneopterin 3'-triphosphate(4-) + formate + hydron in the cytosol. GTP cyclohydrolase I (EC 3.5.4.16), encoded by KLFKNNHE_00352.
- 7,8-dihydroneopterin 3'-triphosphate(4-) + H2O → 7,8-dihydroneopterin 3'-phosphate(2-) + hydron + diphosphate(3-) in the cytosol. Dihydroneopterin triphosphate pyrophosphatase (EC 3.6.1.67), encoded by KLFKNNHE_01539 or KLFKNNHE_02623.
- 7,8-dihydroneopterin 3'-triphosphate(4-) ⇌ 7,8-dihydromonapterin 3-triphosphate(4-) in the cytosol. dihydroneopterin triphosphate 2'-epimerase (EC 5.1.99.), encoded by KLFKNNHE_05065.
- 7,8-dihydroneopterin 3'-triphosphate(4-) + H2O → acetaldehyde + 5,6,7,8-tetrahydropterin-6-carboxylate + hydron + triphosphate(4-) in the cytosol. 6-carboxy-5,6,7,8-tetrahydropterin synthase (EC 4.1.2.50), encoded by KLFKNNHE_04633.
- GTP(4-) + H2O → Cyclic pyranopterin monophosphate + diphosphate(3-) in the cytosol. Cyclic pyranopterin monophosphate synthase, encoded by KLFKNNHE_01957 and KLFKNNHE_01959.
- H2O + NMN(-) → ammonium + nicotinate D-ribonucleotide(2-) in the cytosol. nicotinamide-nucleotide amidase (EC 3.5.1.42), encoded by KLFKNNHE_04707.
- H2O + 4 porphobilinogen(1-) → preuroporphyrinogen(8-) + 4 ammonium in the cytosol. hydroxymethylbilane synthase (EC 2.5.1.61, 4.3.1.8), encoded by KLFKNNHE_03457.
- H2O + NMN(-) → hydron + nicotinamide + D-ribofuranose 5-phosphate(2-) in the cytosol. NMN nucleosidase (EC 3.2.2.14), no gene assigned.